Glycerolipid metabolism in an organism or community that the file does not name
Subsystem of lane122s000602_bin.1.o (franciscozorrilla/soil_auxo), a genome-scale metabolic model of an organism or community that the file does not name. It holds 4 reactions and 7 genes.
The model file names no subsystems; reactions are grouped by the subsystem or pathway that their identifiers have in BiGG, VMH, KEGG or MetaCyc, so a group may be only a fragment of its pathway.

1. Alcohol dehydrogenase  glycerol  NADP (ALCD19y), EC 1.1.1.2, 1.1.1.21, 1.1.1.372, 1.1.1.72
   D-Glyceraldehyde + H+ + NADPH ⇌ Glycerol + NADP+  (cytosol)
   Genes: k141_196211_flag_0_multi_6_5787_len_8011_8 or k141_438786_flag_1_multi_8_3257_len_7669_3 or k141_739546_flag_0_multi_8_4086_len_10431_5

2. Glycerol dehydratase (GLYCDH), EC 4.2.1.30
   Glycerol → 3-Hydroxypropanal + H2O  (cytosol)
   Genes: k141_401887_flag_0_multi_6_5121_len_6732_3 and k141_401887_flag_0_multi_6_5121_len_6732_4

3. Dihydroxyacetone kinase (DHAK), EC 2.7.1.29
   ATP + Dihydroxyacetone → ADP + Dihydroxyacetone phosphate + H+  (cytosol)
   Genes: k141_640108_flag_0_multi_9_2541_len_31384_19

4. D-Glyceraldehyde dehydrogenase (GLYALDDr), EC 1.2.1.3
   D-Glyceraldehyde + H2O + NAD+ → (R)-Glycerate + 2 H+ + NADH  (cytosol)
   Genes: k141_744770_flag_0_multi_7_0194_len_17948_5